1075106.4 (emmamglass/ProbioticsAndWomensHealth): Aminobenzoate degradation
Organism: Bifidobacterium animalis subsp. lactis BLC1
3 reactions and 3 genes.
The model file names no subsystems; reactions are grouped by the subsystem or pathway that their identifiers have in BiGG, VMH, KEGG or MetaCyc, so a group may be only a fragment of its pathway.
The model names genes by KEGG entries, such as lagg:B0E33_10030. These are probably homologs, not this organism's own genes.

- Benzamide + H2O -> Benzoate + NH3 in the cytosol. Acylamide aminohydrolase (EC 3.5.1.4), encoded by lagg:B0E33_10030.
- (S)-Mandelate + FMN <-> Benzoylformate + FMNH2 in the cytosol. (S)-2-Hydroxy-2-Phenylacetate:Acceptor 2-Oxidoreductase (EC 1.1.99.31), encoded by bhm:D558_0941.
- Vanillin + H2O + NAD <-> Vanillate + NADH + 2 H+ in the cytosol. vanillin:NAD oxidoreductase (EC 1.2.1.67), encoded by pstg:E8M01_18255.